Cobalamin transport and metabolism - Aquimarina sp. AD10
KEGG pathway aqd04980
Organism: Aquimarina sp. AD10 (Prokaryotes > Bacteria > Bacteroidota > Aquimarina)
Projected from a reference pathway through KEGG orthologs, so not all of it need apply to this organism.
Only part of this genome's gene assignments is listed here.
Class: Organismal Systems > Digestive system

Interactions and regulation (reference wiring, genes placed by orthology)
- Cobamide coenzyme activates D1816_08795 [MUT]/D1816_08805 [MUT].
- Cobamide coenzyme binds meaB.
- meaB binds D1816_08795 [MUT]/D1816_08805 [MUT].

Genes
- D1816_08795: methylmalonyl-CoA mutase [K01847; EC 5.4.99.2]
- D1816_08805: methylmalonyl-CoA mutase [K01847; EC 5.4.99.2]
- meaB (D1816_24100): GTPase [K07588; EC 3.6.5.-]
